TRANSPORT, MITOCHONDRIAL in an organism or community that the file does not name (part 1 of 2)
Subsystem of reduced_model_S35 (LewisLabUCSD/iCHO3K), a genome-scale metabolic model of an organism or community that the file does not name. It holds 323 reactions and 73 genes.

- 11-deoxycorticosterone [cytosol] ⇌ 11-deoxycorticosterone [mitochondrion]. 11-deoxycorticosterone intracellular transport, no gene assigned.
- d-3-amino-isobutanoate [cytosol] ⇌ d-3-amino-isobutanoate [mitochondrion]. transport of 3aib D into mitochondria, no gene assigned.
- H+ [cytosol] + 3-methyl-2-oxobutanoate [cytosol] ⇌ H+ [mitochondrion] + 3-methyl-2-oxobutanoate [mitochondrion]. 3-methyl-2-oxobutanoate mitochondrial transport via proton symport, no gene assigned.
- H+ [cytosol] + (s)-3-methyl-2-oxopentanoate [cytosol] ⇌ H+ [mitochondrion] + (s)-3-methyl-2-oxopentanoate [mitochondrion]. 3-Methyl-2-oxopentanoate mitochondrial transport via proton symport, no gene assigned.
- H+ [cytosol] + 4-methyl-2-oxopentanoate [cytosol] ⇌ H+ [mitochondrion] + 4-methyl-2-oxopentanoate [mitochondrion]. 4-methyl-2-oxopentanoate mitochondrial transport via proton symport, no gene assigned.
- 4-methylpentanal [cytosol] ⇌ 4-methylpentanal [mitochondrion]. 4-methylpentanal transport (mitochondria), no gene assigned.
- H+ [cytosol] + 5,8,11,14,17-eicosapentenoic acid [mitochondrion] → H+ [mitochondrion] + 5,8,11,14,17-eicosapentenoic acid [cytosol]. Transport of 5, 8, 11, 14, 17-Eicosapentenoic Acid, Mitochondrial, encoded by Ucp1.
- H+ [cytosol] + acetoacetate [cytosol] ⇌ H+ [mitochondrion] + acetoacetate [mitochondrion]. Acetoacetate mitochondrial transport via H+ symport, encoded by Slc16a1.
- acetaldehyde [mitochondrion] ⇌ acetaldehyde [cytosol]. acetaldehyde mitochondrial diffusion, no gene assigned.
- H+ [cytosol] + Acetone [cytosol] ⇌ H+ [mitochondrion] + Acetone [mitochondrion]. acetone mitochondrial transport via proton symport, encoded by Slc16a1.
- o acetylcarnitine c9h17no4 [cytosol] → o acetylcarnitine c9h17no4 [mitochondrion]. O-acetylcarnintine transport into mitochondria via diffusion, encoded by Slc25a20.
- o acetylcarnitine c9h17no4 [cytosol] + l-carnitine [mitochondrion] ⇌ o acetylcarnitine c9h17no4 [mitochondrion] + l-carnitine [cytosol]. Mitochondrial Carrier (Mc) Tcdb:2.A.29.8.3, encoded by Slc25a20.
- l-carnitine [cytosol] + Lauroylcarnitine [mitochondrion] ⇌ l-carnitine [mitochondrion] + Lauroylcarnitine [cytosol]. HMR 2603, encoded by Slc25a20.
- l-carnitine [mitochondrion] → l-carnitine [cytosol]. L-carnitine transport out of mitochondria via diffusion, encoded by Slc25a20.
- l-carnitine [cytosol] + tridecanoylcarnitine [mitochondrion] ⇌ l-carnitine [mitochondrion] + tridecanoylcarnitine [cytosol]. HMR_2606, encoded by Slc25a20.
- CoA + Lauroylcarnitine ⇌ l-carnitine + dodecanoyl-coa (n-c12:0coa) in the mitochondrion. Carnitine O-Acetyltransferase, encoded by Crat or Cpt2.
- CoA + tridecanoylcarnitine ⇌ l-carnitine + tridecanoyl coenzyme a in the mitochondrion. Carnitine O-Acetyltransferase, encoded by Crat or Cpt2.
- l-carnitine [cytosol] + tetradecanoylcarnitine [mitochondrion] ⇌ l-carnitine [mitochondrion] + tetradecanoylcarnitine [cytosol]. HMR 2609, encoded by Slc25a20.
- 2 H+ + l-carnitine + 9e-tetradecenoyl coenzyme a ⇌ CoA + tetradecanoylcarnitine in the mitochondrion. Carnitine O-Acetyltransferase, encoded by Crat or Cpt2.
- l-carnitine [cytosol] + tetradecenoylcarnitine(7) [mitochondrion] ⇌ l-carnitine [mitochondrion] + tetradecenoylcarnitine(7) [cytosol]. HMR_2616, encoded by Slc25a20.
- l-carnitine + cis-7-tetradecenoyl-CoA ⇌ CoA + tetradecenoylcarnitine(7) in the mitochondrion. Carnitine O-Acetyltransferase, encoded by Crat or Cpt2.
- l-carnitine [cytosol] + tetradecenoylcarnitine(9) [mitochondrion] ⇌ l-carnitine [mitochondrion] + tetradecenoylcarnitine(9) [cytosol]. HMR 2621, encoded by Slc25a20.
- l-carnitine + (5Z)-tetradecenoyl-CoA(4-) ⇌ CoA + tetradecenoylcarnitine(9) in the mitochondrion. Carnitine O-Acetyltransferase, encoded by Crat or Cpt2.
- l-carnitine [cytosol] + pendtadenoyl carnitine [mitochondrion] ⇌ l-carnitine [mitochondrion] + pendtadenoyl carnitine [cytosol]. HMR 2624, encoded by Slc25a20.
- l-carnitine [cytosol] + trans-hexadec-2-enoyl carnitine [mitochondrion] ⇌ l-carnitine [mitochondrion] + trans-hexadec-2-enoyl carnitine [cytosol]. HMR 2634, encoded by Slc25a20.
- l-carnitine + 7z-hexadecenoyl coenzyme a ⇌ CoA + trans-hexadec-2-enoyl carnitine in the mitochondrion. Carnitine O-Acetyltransferase, encoded by Crat or Cpt2.
- l-carnitine [cytosol] + heptadecanoyl carnitine [mitochondrion] ⇌ l-carnitine [mitochondrion] + heptadecanoyl carnitine [cytosol]. HMR 2644, encoded by Slc25a20.
- l-carnitine [cytosol] + stearoylcarnitine [mitochondrion] ⇌ l-carnitine [mitochondrion] + stearoylcarnitine [cytosol]. HMR_2655, encoded by Slc25a20.
- l-carnitine + 13z-octadecenoyl coenzyme a ⇌ CoA + octadecenoyl carnitine in the mitochondrion. Carnitine O-Acetyltransferase, encoded by Crat or Cpt2.
- l-carnitine [mitochondrion] + octadecenoyl carnitine [cytosol] ⇌ l-carnitine [cytosol] + octadecenoyl carnitine [mitochondrion]. Mitochondrial Carrier (Mc) Tcdb:2.A.29.8.3, encoded by Slc25a20.
- l-carnitine [cytosol] + Vaccenyl carnitine [mitochondrion] ⇌ l-carnitine [mitochondrion] + Vaccenyl carnitine [cytosol]. HMR 2661, encoded by Slc25a20.
- CoA + Vaccenyl carnitine ⇌ l-carnitine + cis-vaccenoyl CoA in the mitochondrion. Carnitine O-Acetyltransferase, encoded by Crat or Cpt2.
- l-carnitine [mitochondrion] + elaidic carnitine [cytosol] ⇌ l-carnitine [cytosol] + elaidic carnitine [mitochondrion]. HMR 2667, encoded by Slc25a20.
- l-carnitine [cytosol] + octadecenoylcarnitine(11) [mitochondrion] ⇌ l-carnitine [mitochondrion] + octadecenoylcarnitine(11) [cytosol]. HMR 2670, encoded by Slc25a20.
- l-carnitine + 9e-octadecenoic acid ⇌ CoA + elaidic carnitine in the mitochondrion. Carnitine O-Acetyltransferase, encoded by Crat or Cpt2.
- l-carnitine + (7Z)-octadecenoyl-CoA ⇌ CoA + octadecenoylcarnitine(11) in the mitochondrion. Carnitine O-Acetyltransferase, encoded by Crat or Cpt2.
- l-carnitine [mitochondrion] + linoelaidyl carnitine [cytosol] ⇌ l-carnitine [cytosol] + linoelaidyl carnitine [mitochondrion]. HMR 2673, encoded by Slc25a20.
- l-carnitine [cytosol] + nonadecanoylcarnitine [mitochondrion] ⇌ l-carnitine [mitochondrion] + nonadecanoylcarnitine [cytosol]. HMR 2676, encoded by Slc25a20.
- CoA + nonadecanoylcarnitine ⇌ l-carnitine + nonadecanoyl coenzyme a in the mitochondrion. Carnitine O-Acetyltransferase, encoded by Crat or Cpt2.
- l-carnitine [cytosol] + arachidyl carnitine [mitochondrion] ⇌ l-carnitine [mitochondrion] + arachidyl carnitine [cytosol]. HMR 2679, encoded by Slc25a20.
- l-carnitine [cytosol] + eicosenoylcarnitine(7) [mitochondrion] ⇌ l-carnitine [mitochondrion] + eicosenoylcarnitine(7) [cytosol]. HMR 2682, encoded by Slc25a20.
- l-carnitine + 13z-eicosenoyl coenzyme a ⇌ CoA + eicosenoylcarnitine(7) in the mitochondrion. Carnitine O-Acetyltransferase, encoded by Crat or Cpt2.
- l-carnitine [cytosol] + eicosenoylcarnitine(9) [mitochondrion] ⇌ l-carnitine [mitochondrion] + eicosenoylcarnitine(9) [cytosol]. HMR 2685, encoded by Slc25a20.
- l-carnitine + 11z-eicosenoyl coenzyme a ⇌ CoA + eicosenoylcarnitine(9) in the mitochondrion. Carnitine O-Acetyltransferase, encoded by Crat or Cpt2.
- l-carnitine [cytosol] + eicosenoylcarnitine(11) [mitochondrion] ⇌ l-carnitine [mitochondrion] + eicosenoylcarnitine(11) [cytosol]. HMR 2688, encoded by Slc25a20.
- l-carnitine + 9z-eicosenoyl coenzyme a ⇌ CoA + eicosenoylcarnitine(11) in the mitochondrion. Carnitine O-Acetyltransferase, encoded by Crat or Cpt2.
- l-carnitine [mitochondrion] + 8z,11z-eicosadienoylcarnitine [cytosol] ⇌ l-carnitine [cytosol] + 8z,11z-eicosadienoylcarnitine [mitochondrion]. HMR 2691, encoded by Slc25a20.
- l-carnitine + 8z,11z-eicosadienoyl coenzyme a ⇌ CoA + 8z,11z-eicosadienoylcarnitine in the mitochondrion. Carnitine O-Acetyltransferase, encoded by Crat or Cpt2.
- l-carnitine [mitochondrion] + 5z,8z,11z-eicosatrienoylcarnitine [cytosol] ⇌ l-carnitine [cytosol] + 5z,8z,11z-eicosatrienoylcarnitine [mitochondrion]. HMR 2695, encoded by Slc25a20.
- l-carnitine + 5z,8z,11z-eicosatrienoyl coenzyme a ⇌ CoA + 5z,8z,11z-eicosatrienoylcarnitine in the mitochondrion. Carnitine O-Acetyltransferase, encoded by Crat or Cpt2.
- l-carnitine [cytosol] + heneicosanoylcarnitine [mitochondrion] ⇌ l-carnitine [mitochondrion] + heneicosanoylcarnitine [cytosol]. HMR 2700, encoded by Slc25a20.
- CoA + heneicosanoylcarnitine ⇌ l-carnitine + heneicosanoyl coenzyme a in the mitochondrion. Carnitine O-Acetyltransferase, encoded by Crat or Cpt2.
- l-carnitine [cytosol] + docosanoylcarnitine [mitochondrion] ⇌ l-carnitine [mitochondrion] + docosanoylcarnitine [cytosol]. HMR 2703, encoded by Slc25a20.
- CoA + docosanoylcarnitine ⇌ l-carnitine + docosanoyl coenzyme a in the mitochondrion. Carnitine O-Acetyltransferase, encoded by Crat or Cpt2.
- l-carnitine [cytosol] + docosenoylcarnitine [mitochondrion] ⇌ l-carnitine [mitochondrion] + docosenoylcarnitine [cytosol]. HMR 2706, encoded by Slc25a20.
- l-carnitine + Docosenoyl-CoA ⇌ CoA + docosenoylcarnitine in the mitochondrion. Carnitine O-Acetyltransferase, encoded by Crat or Cpt2.
- l-carnitine [cytosol] + docosenoylcarnitine(11) [mitochondrion] ⇌ l-carnitine [mitochondrion] + docosenoylcarnitine(11) [cytosol]. HMR 2709, encoded by Slc25a20.
- l-carnitine + 11z-docosenoyl coenzyme a ⇌ CoA + docosenoylcarnitine(11) in the mitochondrion. Carnitine O-Acetyltransferase, encoded by Crat or Cpt2.
- l-carnitine [cytosol] + octadecatrienoylcarnitine [mitochondrion] ⇌ l-carnitine [mitochondrion] + octadecatrienoylcarnitine [cytosol]. HMR 2712, encoded by Slc25a20.
- CoA + octadecatrienoylcarnitine ⇌ l-carnitine + (9Z,12Z,15Z-Octadecatrienoyl) coenzyme A in the mitochondrion. Carnitine O-Acetyltransferase, encoded by Crat or Cpt2.
- l-carnitine [mitochondrion] + stearidonyl carnitine [cytosol] ⇌ l-carnitine [cytosol] + stearidonyl carnitine [mitochondrion]. HMR 2715, encoded by Slc25a20.
- l-carnitine [mitochondrion] + eicosatetranoyl carnitine [cytosol] ⇌ l-carnitine [cytosol] + eicosatetranoyl carnitine [mitochondrion]. HMR 2718, encoded by Slc25a20.
- l-carnitine [mitochondrion] + O-timnodonyl-L-carnitine [cytosol] ⇌ l-carnitine [cytosol] + O-timnodonyl-L-carnitine [mitochondrion]. HMR 2722, encoded by Slc25a20.
- l-carnitine [mitochondrion] + clupanodonyl carnitine [cytosol] ⇌ l-carnitine [cytosol] + clupanodonyl carnitine [mitochondrion]. HMR 2727, encoded by Slc25a20.
- l-carnitine [cytosol] + cervonyl carnitine [mitochondrion] ⇌ l-carnitine [mitochondrion] + cervonyl carnitine [cytosol]. HMR 2731, encoded by Slc25a20.
- l-carnitine [mitochondrion] + 11z,14z,17z-eicosatrienoylcarnitine [cytosol] ⇌ l-carnitine [cytosol] + 11z,14z,17z-eicosatrienoylcarnitine [mitochondrion]. HMR 2734, encoded by Slc25a20.
- l-carnitine + 11z,14z,17z-eicosatrienoyl coenzyme a ⇌ CoA + 11z,14z,17z-eicosatrienoylcarnitine in the mitochondrion. Carnitine O-Acetyltransferase, encoded by Crat or Cpt2.
- l-carnitine [mitochondrion] + 13z,16z,19z-docosatrienoylcarnitine [cytosol] ⇌ l-carnitine [cytosol] + 13z,16z,19z-docosatrienoylcarnitine [mitochondrion]. HMR 2737, encoded by Slc25a20.
- l-carnitine + 13z,16z,19z-docosatrienoyl coenzyme a ⇌ CoA + 13z,16z,19z-docosatrienoylcarnitine in the mitochondrion. Carnitine O-Acetyltransferase, encoded by Crat or Cpt2.
- l-carnitine [mitochondrion] + 10z,13z,16z,19z-docosatetraenoylcarnitine [cytosol] ⇌ l-carnitine [cytosol] + 10z,13z,16z,19z-docosatetraenoylcarnitine [mitochondrion]. HMR 2740, encoded by Slc25a20.
- l-carnitine + 10z,13z,16z,19z-docosatetraenoyl coenzyme a ⇌ CoA + 10z,13z,16z,19z-docosatetraenoylcarnitine in the mitochondrion. Carnitine O-Acetyltransferase, encoded by Crat or Cpt2.
- l-carnitine [cytosol] + linoleyl carnitine [mitochondrion] ⇌ l-carnitine [mitochondrion] + linoleyl carnitine [cytosol]. HMR_2744, encoded by Slc25a20.
- l-carnitine [cytosol] + gamma-linolenyl carnitine [mitochondrion] ⇌ l-carnitine [mitochondrion] + gamma-linolenyl carnitine [cytosol]. HMR_2748, encoded by Slc25a20.
- l-carnitine [cytosol] + O-dihomo-gamma-linolenyl-L-carnitine [mitochondrion] ⇌ l-carnitine [mitochondrion] + O-dihomo-gamma-linolenyl-L-carnitine [cytosol]. HMR 2753, encoded by Slc25a20.
- l-carnitine [cytosol] + c20:4 carnitine [mitochondrion] ⇌ l-carnitine [mitochondrion] + c20:4 carnitine [cytosol]. HMR 2757, encoded by Slc25a20.
- l-carnitine [cytosol] + Docosa-4,7,10,13,16-pentaenoyl carnitine [mitochondrion] ⇌ l-carnitine [mitochondrion] + Docosa-4,7,10,13,16-pentaenoyl carnitine [cytosol]. HMR 2760, encoded by Slc25a20.
- l-carnitine [mitochondrion] + Docosa-4,7,10,13,16-pentaenoyl carnitine [cytosol] ⇌ l-carnitine [cytosol] + Docosa-4,7,10,13,16-pentaenoyl carnitine [mitochondrion]. HMR 2764, encoded by Slc25a20.
- l-carnitine [cytosol] + 11z,14z-eicosadienoylcarnitine [mitochondrion] ⇌ l-carnitine [mitochondrion] + 11z,14z-eicosadienoylcarnitine [cytosol]. HMR 2769, encoded by Slc25a20.
- l-carnitine + (11z,14z)-icosadienoyl coenzyme a ⇌ CoA + 11z,14z-eicosadienoylcarnitine in the mitochondrion. Carnitine O-Acetyltransferase, encoded by Crat or Cpt2.
- l-carnitine [mitochondrion] + 13z,16z-docosadienoylcarnitine [cytosol] ⇌ l-carnitine [cytosol] + 13z,16z-docosadienoylcarnitine [mitochondrion]. HMR 2772, encoded by Slc25a20.
- l-carnitine + 13z,16z-docosadienoyl coenzyme a ⇌ CoA + H+ + 13z,16z-docosadienoylcarnitine in the mitochondrion. Carnitine O-Acetyltransferase, encoded by Crat or Cpt2.
- l-carnitine [mitochondrion] + 10z,13z,16z-docosatrienoylcarnitine [cytosol] ⇌ l-carnitine [cytosol] + 10z,13z,16z-docosatrienoylcarnitine [mitochondrion]. HMR 2775, encoded by Slc25a20.
- l-carnitine + 10z,13z,16z-docosatrienoyl coenzyme a ⇌ CoA + 10z,13z,16z-docosatrienoylcarnitine in the mitochondrion. Carnitine O-Acetyltransferase, encoded by Crat or Cpt2.
- l-carnitine [cytosol] + c20:4 carnitine [peroxisome] → l-carnitine [peroxisome] + c20:4 carnitine [cytosol]. carnitine/acyl carnitine translocase, peroxisome, no gene assigned.
- l-carnitine [mitochondrion] + octanoyl carnitine [cytosol] ⇌ l-carnitine [cytosol] + octanoyl carnitine [mitochondrion]. Mitochondrial Carrier (Mc) Tcdb:2.A.29.8.3, encoded by Slc25a20.
- l-carnitine [mitochondrion] + L-Palmitoylcarnitine [cytosol] ⇌ l-carnitine [cytosol] + L-Palmitoylcarnitine [mitochondrion]. Mitochondrial Carrier (Mc) Tcdb:2.A.29.8.3, encoded by Slc25a20.
- l-carnitine [mitochondrion] + propionyl-carnitine [cytosol] ⇌ l-carnitine [cytosol] + propionyl-carnitine [mitochondrion]. Mitochondrial Carrier (Mc) Tcdb:2.A.29.8.3, encoded by Slc25a20.
- butyryl carnitine [cytosol] + l-carnitine [mitochondrion] ⇌ l-carnitine [cytosol] + butyryl carnitine [mitochondrion]. Mitochondrial Carrier (Mc) Tcdb:2.A.29.8.3, encoded by Slc25a20.
- H+ [cytosol] + acetate [cytosol] ⇌ H+ [mitochondrion] + acetate [mitochondrion]. acetate mitochondrial transport via proton symport, encoded by Slc16a1.
- adenosine [cytosol] ⇌ adenosine [mitochondrion]. adenosine facilated transport in mitochondria, encoded by LOC100754792.
- s-adenosyl-l-homocysteine [mitochondrion] ⇌ s-adenosyl-l-homocysteine [cytosol]. diffusion of S-Adenosyl-L-homocysteine, no gene assigned.
- s-adenosyl-l-methionine [cytosol] + s-adenosyl-l-homocysteine [mitochondrion] ⇌ s-adenosyl-l-homocysteine [cytosol] + s-adenosyl-l-methionine [mitochondrion]. S-Adenosyl-L-methionine reversible transport, mitochondrial, encoded by Slc25a26.
- s-adenosyl-l-methionine [cytosol] ⇌ s-adenosyl-l-methionine [mitochondrion]. diffusion of S-Adenosyl-L-methionine, encoded by Slc25a26.
- aldstrn c [cytosol] ⇌ aldstrn c [mitochondrion]. aldosterone intracellular transport, no gene assigned.
- l-asparagine [cytosol] → l-asparagine [mitochondrion]. L-asparagine transport, mitochondrial, no gene assigned.
- adp c10h12n5o10p2 [cytosol] + atp c10h12n5o13p3 [mitochondrion] → atp c10h12n5o13p3 [cytosol] + adp c10h12n5o10p2 [mitochondrion]. ADP/ATP transporter, mitochondrial (EC 2.7.4.6), encoded by Slc25a31 or Slc25a5 or Slc25a4 or Slc25a42 or LOC100761654.
- H+ [cytosol] + (r)-3-hydroxybutanoate [cytosol] ⇌ H+ [mitochondrion] + (r)-3-hydroxybutanoate [mitochondrion]. (R)-3-Hydroxybutanoate mitochondrial transport via H+ symport, no gene assigned.
- nicotinamide [mitochondrion] ⇌ nicotinamide [extracellular space]. BiGGEx08, encoded by Abcc4 or Abcc5.
- H+ [cytosol] + butyrate (n-c4:0) [cytosol] ⇌ H+ [mitochondrion] + butyrate (n-c4:0) [mitochondrion]. Butyrate mitochondrial transport via proton symport, reversible, encoded by Slc16a1.
- cob ii alamin c62h88con13o14p [cytosol] → cob ii alamin c62h88con13o14p [mitochondrion]. Cob(II)alamine transport, mitochondrial, encoded by Mmaa.
- H+ [mitochondrion] + choline c5h14no [cytosol] ⇌ H+ [cytosol] + choline c5h14no [mitochondrion]. choline transport via diffusion (cytosol to mitochondria), encoded by Slc44a1.
- chsterol c [lysosome] ⇌ chsterol c [mitochondrion]. cholesterol intracellular transport, encoded by Stard3.
- chsterol c [endoplasmic reticulum] ⇌ chsterol c [mitochondrion]. cholesterol intracellular transport, encoded by Stard3.
- chsterol c [cytosol] ⇌ chsterol c [mitochondrion]. cholesterol intracellular transport, encoded by Stard3.
- ctp c9h12n3o14p3 [cytosol] ⇌ ctp c9h12n3o14p3 [mitochondrion]. CTP diffusion in mitochondrion, encoded by Slc25a36.
- hydrogen cyanide [cytosol] ⇌ hydrogen cyanide [mitochondrion]. Cyanide transport via diffusion (mitochondrial), no gene assigned.
- cytidine [cytosol] ⇌ cytidine [mitochondrion]. cytidine facilated transport in mitochondria, encoded by LOC100754792.
- Diacylglycerol [cytosol] → Diacylglycerol [mitochondrion]. diacylglycerol mitochondrion transport, encoded by LOC100765800 or LOC100766093.
- deoxycytidine [cytosol] ⇌ deoxycytidine [mitochondrion]. deoxycytidine facilated transport in mitochondria, encoded by LOC100754792.
- all trans decaprenyl diphosphate [cytosol] ⇌ all trans decaprenyl diphosphate [mitochondrion]. lipid, flip-flop intracellular transport, no gene assigned.
- deoxyguanosine [cytosol] ⇌ deoxyguanosine [mitochondrion]. deoyguanosine transport in mitochondria, no gene assigned.
- H+ [cytosol] + (r)-lactate [cytosol] ⇌ H+ [mitochondrion] + (r)-lactate [mitochondrion]. D-lactate transport, mitochondrial, encoded by Slc16a1.
- adp c10h12n5o10p2 [mitochondrion] + datp c10h12n5o12p3 [cytosol] → adp c10h12n5o10p2 [cytosol] + datp c10h12n5o12p3 [mitochondrion]. dATP transport via ADP antiport, encoded by Slc25a19.
- atp c10h12n5o13p3 [mitochondrion] + datp c10h12n5o12p3 [cytosol] → atp c10h12n5o13p3 [cytosol] + datp c10h12n5o12p3 [mitochondrion]. dATP transport via ATP antiport, encoded by Slc25a19.
- adp c10h12n5o10p2 [mitochondrion] + dutp c9h11n2o14p3 [cytosol] → adp c10h12n5o10p2 [cytosol] + dutp c9h11n2o14p3 [mitochondrion]. dUTP transport via ADP antiport, encoded by Slc25a19.
- atp c10h12n5o13p3 [mitochondrion] + dutp c9h11n2o14p3 [cytosol] → atp c10h12n5o13p3 [cytosol] + dutp c9h11n2o14p3 [mitochondrion]. dUTP transport via ATP antiport, encoded by Slc25a19.
- atp c10h12n5o13p3 [mitochondrion] + dttp c10h13n2o14p3 [cytosol] → atp c10h12n5o13p3 [cytosol] + dttp c10h13n2o14p3 [mitochondrion]. dTTP transport via ATP antiport, encoded by Slc25a19.
- adp c10h12n5o10p2 [mitochondrion] + dttp c10h13n2o14p3 [cytosol] → adp c10h12n5o10p2 [cytosol] + dttp c10h13n2o14p3 [mitochondrion]. dTTP transport via ADP antiport, encoded by Slc25a19.
- adp c10h12n5o10p2 [mitochondrion] + dctp c9h12n3o13p3 [cytosol] → adp c10h12n5o10p2 [cytosol] + dctp c9h12n3o13p3 [mitochondrion]. dCTP transport via ADP antiport, encoded by Slc25a19.
- atp c10h12n5o13p3 [mitochondrion] + dctp c9h12n3o13p3 [cytosol] → atp c10h12n5o13p3 [cytosol] + dctp c9h12n3o13p3 [mitochondrion]. dCTP transport via ATP antiport, encoded by Slc25a19.
- atp c10h12n5o13p3 [mitochondrion] + dgtp c10h12n5o13p3 [cytosol] → atp c10h12n5o13p3 [cytosol] + dgtp c10h12n5o13p3 [mitochondrion]. dGTP transport via ATP antiport, encoded by Slc25a19.
- adp c10h12n5o10p2 [mitochondrion] + dgtp c10h12n5o13p3 [cytosol] → adp c10h12n5o10p2 [cytosol] + dgtp c10h12n5o13p3 [mitochondrion]. dGTP transport via ADP antiport, encoded by Slc25a19.
- H+ [cytosol] + iron (fe2+) [cytosol] → H+ [mitochondrion] + iron (fe2+) [mitochondrion]. iron (II) transport, encoded by Slc25a37 or Slc25a28.
- formate [mitochondrion] ⇌ formate [cytosol]. formate mitochondrial transport, no gene assigned.
- fumarate [cytosol] + sulfite [mitochondrion] ⇌ sulfite [cytosol] + fumarate [mitochondrion]. Fumarate:sulfite antiport, mitochondrial, encoded by Slc25a10.
- fumarate [cytosol] + sulfate [mitochondrion] ⇌ sulfate [cytosol] + fumarate [mitochondrion]. Fumarate:sulfate antiport, mitochondrial, encoded by Slc25a10.
- fumarate [cytosol] + phosphate [mitochondrion] ⇌ phosphate [cytosol] + fumarate [mitochondrion]. fumarate transport, mitochondrial, encoded by Slc25a10.
- fumarate [cytosol] + thiosulfate [mitochondrion] ⇌ fumarate [mitochondrion] + thiosulfate [cytosol]. Fumarate:thiosulfate antiport, mitochondrial, encoded by Slc25a10.
- fumarate [cytosol] + succinate [mitochondrion] ⇌ succinate [cytosol] + fumarate [mitochondrion]. Dicarboxylate/tricarboxylate carrier (fum:succ), mitochondrial, encoded by Slc25a10.
- fumarate [cytosol] + (s)-malate(2-) [mitochondrion] ⇌ (s)-malate(2-) [cytosol] + fumarate [mitochondrion]. Dicarboxylate/tricarboxylate carrier (fum:mal-L), mitochondrial, encoded by Slc25a10.
- 2-oxoglutarate [mitochondrion] + (s)-malate(2-) [cytosol] ⇌ 2-oxoglutarate [cytosol] + (s)-malate(2-) [mitochondrion]. alpha-ketoglutarate/malate transporter, encoded by Slc25a11 or Slc25a10.
- 2-oxoglutarate [cytosol] + cis-aconitate [mitochondrion] ⇌ 2-oxoglutarate [mitochondrion] + cis-aconitate [cytosol]. Mitochondrial Carrier (MC) TCDB:2.A.29.7.2, encoded by Slc25a1.
- cis-aconitate [cytosol] + citrate [mitochondrion] ⇌ citrate [cytosol] + cis-aconitate [mitochondrion]. Mitochondrial Carrier (MC) TCDB:2.A.29.7.2, encoded by Slc25a1.
- cis-aconitate [cytosol] + isocitrate [mitochondrion] ⇌ cis-aconitate [mitochondrion] + isocitrate [cytosol]. Mitochondrial Carrier (MC) TCDB:2.A.29.7.2, encoded by Slc25a1.
- cis-aconitate [mitochondrion] + (s)-malate(2-) [cytosol] ⇌ cis-aconitate [cytosol] + (s)-malate(2-) [mitochondrion]. Mitochondrial Carrier (MC) TCDB:2.A.29.7.2, encoded by Slc25a1.
- cis-aconitate [mitochondrion] + oxalate [cytosol] ⇌ cis-aconitate [cytosol] + oxalate [mitochondrion]. Mitochondrial Carrier (MC) TCDB:2.A.29.7.2, encoded by Slc25a1.
- cis-aconitate [mitochondrion] + phosphoenolpyruvate [cytosol] ⇌ cis-aconitate [cytosol] + phosphoenolpyruvate [mitochondrion]. Mitochondrial Carrier (MC) TCDB:2.A.29.7.2, encoded by Slc25a1.
- succinate [cytosol] + cis-aconitate [mitochondrion] ⇌ succinate [mitochondrion] + cis-aconitate [cytosol]. Mitochondrial Carrier (MC) TCDB:2.A.29.7.2, encoded by Slc25a1.
- succinate [cytosol] + phosphate [mitochondrion] ⇌ phosphate [cytosol] + succinate [mitochondrion]. succinate transport, mitochondrial, encoded by Slc25a10.
- 2-oxoglutarate [cytosol] + succinate [mitochondrion] ⇌ 2-oxoglutarate [mitochondrion] + succinate [cytosol]. Dicarboxylate/tricarboxylate carrier (akg:succ), mitochondrial, encoded by Slc25a10.
- 2-oxoglutarate [mitochondrion] + glutarate [cytosol] ⇌ 2-oxoglutarate [cytosol] + glutarate [mitochondrion]. Transport of Glutarate, Mitochondrial, encoded by Slc22a8.
- 2-oxoglutarate [cytosol] + citrate [mitochondrion] ⇌ 2-oxoglutarate [mitochondrion] + citrate [cytosol]. Mitochondrial Carrier (MC) TCDB:2.A.29.7.2, encoded by Slc25a1.
- 2-oxoglutarate [cytosol] + cis-aconitate(3-); (1z)-prop-1-ene-1,2,3-tricarboxylat [mitochondrion] ⇌ 2-oxoglutarate [mitochondrion] + cis-aconitate(3-); (1z)-prop-1-ene-1,2,3-tricarboxylat [cytosol]. Mitochondrial Carrier (MC) TCDB:2.A.29.7.2, encoded by Slc25a1.
- citrate [mitochondrion] + cis-aconitate(3-); (1z)-prop-1-ene-1,2,3-tricarboxylat [cytosol] ⇌ citrate [cytosol] + cis-aconitate(3-); (1z)-prop-1-ene-1,2,3-tricarboxylat [mitochondrion]. Mitochondrial Carrier (MC) TCDB:2.A.29.7.2, encoded by Slc25a1.
- succinate [cytosol] + cis-aconitate(3-); (1z)-prop-1-ene-1,2,3-tricarboxylat [mitochondrion] ⇌ succinate [mitochondrion] + cis-aconitate(3-); (1z)-prop-1-ene-1,2,3-tricarboxylat [cytosol]. Mitochondrial Carrier (MC) TCDB:2.A.29.7.2, encoded by Slc25a1.
- (s)-malate(2-) [cytosol] + cis-aconitate(3-); (1z)-prop-1-ene-1,2,3-tricarboxylat [mitochondrion] ⇌ (s)-malate(2-) [mitochondrion] + cis-aconitate(3-); (1z)-prop-1-ene-1,2,3-tricarboxylat [cytosol]. Mitochondrial Carrier (MC) TCDB:2.A.29.7.2, encoded by Slc25a1.
- oxalate [cytosol] + cis-aconitate(3-); (1z)-prop-1-ene-1,2,3-tricarboxylat [mitochondrion] ⇌ oxalate [mitochondrion] + cis-aconitate(3-); (1z)-prop-1-ene-1,2,3-tricarboxylat [cytosol]. Mitochondrial Carrier (MC) TCDB:2.A.29.7.2, encoded by Slc25a1.
- H+ [cytosol] + 2-oxoglutarate [mitochondrion] + cis-aconitate(3-); (1z)-prop-1-ene-1,2,3-tricarboxylat [cytosol] → H+ [mitochondrion] + 2-oxoglutarate [cytosol] + cis-aconitate(3-); (1z)-prop-1-ene-1,2,3-tricarboxylat [mitochondrion]. Mitochondrial Carrier (MC) TCDB:2.A.29.7.2, encoded by Slc25a1.
- phosphoenolpyruvate [cytosol] + cis-aconitate(3-); (1z)-prop-1-ene-1,2,3-tricarboxylat [mitochondrion] ⇌ phosphoenolpyruvate [mitochondrion] + cis-aconitate(3-); (1z)-prop-1-ene-1,2,3-tricarboxylat [cytosol]. Mitochondrial Carrier (MC) TCDB:2.A.29.7.2, encoded by Slc25a1.
- H+ [cytosol] + succinate [mitochondrion] + cis-aconitate(3-); (1z)-prop-1-ene-1,2,3-tricarboxylat [cytosol] → H+ [mitochondrion] + succinate [cytosol] + cis-aconitate(3-); (1z)-prop-1-ene-1,2,3-tricarboxylat [mitochondrion]. Mitochondrial Carrier (MC) TCDB:2.A.29.7.2, encoded by Slc25a1.
- succinate [cytosol] + sulfate [mitochondrion] ⇌ succinate [mitochondrion] + sulfate [cytosol]. Mitochondrial Carrier (MC) TCDB:2.A.29.2.2, encoded by Slc25a10.
- sulfate [mitochondrion] + (s)-malate(2-) [cytosol] ⇌ sulfate [cytosol] + (s)-malate(2-) [mitochondrion]. Malate:sulfate antiport, mitochondrial, encoded by Slc25a10.
- citrate [cytosol] + (s)-malate(2-) [mitochondrion] ⇌ citrate [mitochondrion] + (s)-malate(2-) [cytosol]. citrate transport, mitochondrial, encoded by Slc25a1.
- citrate [cytosol] + phosphoenolpyruvate [mitochondrion] ⇌ citrate [mitochondrion] + phosphoenolpyruvate [cytosol]. citrate transport, mitochondrial, encoded by Slc25a1.
- succinate [mitochondrion] + citrate [cytosol] ⇌ succinate [cytosol] + citrate [mitochondrion]. Citrate/succinate carrier, mitochondrial, encoded by Slc25a1.
- citrate [cytosol] + isocitrate [mitochondrion] ⇌ citrate [mitochondrion] + isocitrate [cytosol]. Isocitrate/citrate carrier, mitochondrial, encoded by Slc25a1.
- citrate [mitochondrion] + oxalate [cytosol] ⇌ citrate [cytosol] + oxalate [mitochondrion]. Mitochondrial Carrier (MC) TCDB:2.A.29.7.2, encoded by Slc25a1.
- H+ [cytosol] + citrate [cytosol] + (s)-malate(2-) [mitochondrion] → H+ [mitochondrion] + citrate [mitochondrion] + (s)-malate(2-) [cytosol]. HMR 4964, encoded by Slc25a1.
- sulfite [mitochondrion] + (s)-malate(2-) [cytosol] ⇌ sulfite [cytosol] + (s)-malate(2-) [mitochondrion]. Malate:sulfite antiport, mitochondrial, encoded by Slc25a10.
- phosphate [mitochondrion] + (s)-malate(2-) [cytosol] ⇌ phosphate [cytosol] + (s)-malate(2-) [mitochondrion]. malate transport, mitochondrial, encoded by Slc25a10.
- thiosulfate [mitochondrion] + (s)-malate(2-) [cytosol] ⇌ (s)-malate(2-) [mitochondrion] + thiosulfate [cytosol]. Malate:thiosulfate antiport, mitochondrial, encoded by Slc25a10.